Glycerolipid metabolism in Ruthenibacterium lactatiformans
Subsystem of 1550024.413 (emmamglass/ProbioticsAndWomensHealth), a genome-scale metabolic model of Ruthenibacterium lactatiformans. It holds 9 reactions and 22 genes.
The model file names no subsystems; reactions are grouped by the subsystem or pathway that their identifiers have in BiGG, VMH, KEGG or MetaCyc, so a group may be only a fragment of its pathway.
The model names genes by KEGG entries, such as mas:Mahau_1944. These are probably homologs, not this organism's own genes.

1. Digalactosyl-diacylglycerol galactohydrolase, EC 3.2.1.22
   2,3-Di-O-acyl-1-O-(6-O-alpha-D-galactosyl-beta-D-galactosyl)-D- glycerol + H2O <=> MGDG + alpha-D-Galactose  (cytosol)
   Genes: mas:Mahau_1944 or bhan:CGC63_02500 or rix:RO1_10650 or vbs:EGM51_03195 or phz:CHX26_04755 or cce:Ccel_3426 or ppsc:EHS13_04815

2. Monoacylglycerol Acylhydrolase, EC 3.1.1.23, 3.1.1.79
   Glyceride + H2O <=> Carboxylic acid + H+ + Glycerol  (cytosol)
   Genes: toy:FO059_13460 or aot:AcetOri_orf01987 or asx:CDL62_10260 or tep:TepRe1_0542

3. ATP:glycerol 3-phosphotransferase, EC 2.7.1.30
   ATP + Glycerol <=> ADP + H+ + Glycerol-3-phosphate  (cytosol)
   Genes: fnu:FN1839

4. Acyl-Coa:1,2-Diacyl-Sn-Glycerol O-Acyltransferase, EC 2.3.1.20
   Triglyceride + CoA <=> Acyl-CoA + 1,2-Diacyl-sn-glycerol  (cytosol)
   Genes: bri:FDF13_00690 or cut:CUTER_10420

5. Phosphatidylglycerol:Membrane-Derived-Oligosaccharide-D-Glucose Glycerophosphotransferase, EC 2.7.8.20
   Phosphatidylglycerol + Diglucosyl-diacylglycerol <=> Glycerophosphoglycoglycerolipid + 1,2-Diacyl-sn-glycerol  (cytosol)
   Genes: orn:DV701_17895 or pll:I858_003805

6. ATP:1,2-diacylglycerol 3-phosphotransferase, EC 2.7.1.107
   ATP + 1,2-Diacyl-sn-glycerol <=> 1,2-diacyl-sn-glycerol 3-phosphate + ADP + H+  (cytosol)
   Genes: fpra:CG447_02535 or aaxa:NCTC10138_01592 or ruk:A4V00_08470

7. UDPglucose:1,2-diacylglycerol 3-D-glucosyltransferase, EC 2.4.1.157, 2.4.1.336
   UDP-glucose + 1,2-Diacyl-sn-glycerol <=> Glcbeta1->3acyl2Gro + UDP  (cytosol)
   Genes: bks:BBKW_0438 or rgn:RGna_05950

8. Diglucosyl diacylglycerol synthase, EC 2.4.1.-, 2.4.1.315
   UDP-glucose + Glcbeta1->3acyl2Gro <=> Diglucosyl-diacylglycerol + UDP  (cytosol)
   Genes: rgn:RGna_05950

9. D-Glyceraldehyde:Nad+ Oxidoreductase, EC 1.2.1.3
   H2O + NAD + D-Glyceraldehyde => NADH + 2 H+ + Glycerate  (cytosol)
   Genes: bpro:PMF13cell1_03297